Folate biosynthesis in Achromobacter insuavis
Subsystem of Achromobacter_insuavis_AXX-A_fna_assembly_RAST_fbamodel_SEED_model (opencobra/COBRA.papers), a genome-scale metabolic model of Achromobacter insuavis. It holds 13 reactions and 11 genes.
The model file names no subsystems; reactions are grouped by the subsystem or pathway that their identifiers have in BiGG, VMH, KEGG or MetaCyc, so a group may be only a fragment of its pathway.

reaction | equation | compartment | EC | gene rule | PMID
rxn01257_c0: chorismate:L-glutamine aminotransferase | L-Glutamine + Chorismate <=> L-Glutamate + ADC | cytosol_0 | 2.6.1.85 | Achromobacter_insuavis_AXX-A.fna_assembly.RAST.CDS.2502 or Achromobacter_insuavis_AXX-A.fna_assembly.RAST.CDS.2502 or Achromobacter_insuavis_AXX-A.fna_assembly.RAST.CDS.3134 | -
rxn01603_c0: 7,8-dihydropteroate:L-glutamate ligase (ADP-forming) | ATP + L-Glutamate + Dihydropteroate => ADP + Phosphate + H+ + Dihydrofolate | cytosol_0 | 6.3.2.12, 6.3.2.17 | Achromobacter_insuavis_AXX-A.fna_assembly.RAST.CDS.4551 and Achromobacter_insuavis_AXX-A.fna_assembly.RAST.CDS.4551 | -
rxn00689_c0: Tetrahydrofolate:L-glutamate gamma-ligase (ADP-forming) | ATP + L-Glutamate + Tetrahydrofolate => ADP + Phosphate + H+ + THF-L-glutamate | cytosol_0 | 6.3.2.17 | Achromobacter_insuavis_AXX-A.fna_assembly.RAST.CDS.4551 and Achromobacter_insuavis_AXX-A.fna_assembly.RAST.CDS.4551 | -
rxn03841_c0: 4-amino-4-deoxychorismate pyruvate-lyase | ADC => Pyruvate + H+ + ABEE | cytosol_0 | 4.1.3.38 | Achromobacter_insuavis_AXX-A.fna_assembly.RAST.CDS.3352 or Achromobacter_insuavis_AXX-A.fna_assembly.RAST.CDS.3133 | -
rxn02201_c0: 2 amino 4 hydroxy 6 hydroxymethyl 7 8 dihydropteridine diphosphate 4 aminobenzoate 2 amino 4 hydroxydihydropteridine 6 methenyltransferase | ABEE + 2-Amino-4-hydroxy-6-hydroxymethyl-7-8-dihydropteridinediphosphate => PPi + H+ + Dihydropteroate | cytosol_0 | 2.5.1.15 | Achromobacter_insuavis_AXX-A.fna_assembly.RAST.CDS.633 | -
rxn02200_c0: 2 amino 4 hydroxy 6 hydroxymethyl 7 8 dihydropteridine 4 aminobenzoate 2 amino 4 hydroxydihydropteridine 6 methenyltransferase | ABEE + 6-hydroxymethyl dihydropterin <=> H2O + Dihydropteroate | cytosol_0 | 2.5.1.15 | Achromobacter_insuavis_AXX-A.fna_assembly.RAST.CDS.633 | -
rxn00302_c0: GTP 8 9 hydrolase | H2O + GTP => Formamidopyrimidine nucleoside triphosphate | cytosol_0 | 3.5.4.16 | Achromobacter_insuavis_AXX-A.fna_assembly.RAST.CDS.5377 or Achromobacter_insuavis_AXX-A.fna_assembly.RAST.CDS.3769 | -
rxn03419_c0: formamidopyrimidine nucleoside triphosphate amidohydrolase | H2O + Formamidopyrimidine nucleoside triphosphate <=> Formate + H+ + 2,5-Diaminopyrimidine nucleoside triphosphate | cytosol_0 | 3.5.4.16 | Achromobacter_insuavis_AXX-A.fna_assembly.RAST.CDS.5377 or Achromobacter_insuavis_AXX-A.fna_assembly.RAST.CDS.3769 | -
rxn03421_c0: 2 5 Diaminopyrimidine nucleoside triphosphate mutase | 2,5-Diaminopyrimidine nucleoside triphosphate <=> 2,5-Diamino-6-(5'-triphosphoryl-3',4'-trihydroxy-2'-oxopentyl)- amino-4-oxopyrimidine | cytosol_0 | 3.5.4.16 | Achromobacter_insuavis_AXX-A.fna_assembly.RAST.CDS.5377 or Achromobacter_insuavis_AXX-A.fna_assembly.RAST.CDS.3769 | -
rxn03174_c0: 2 Amino 4 hydroxy 6 erythro 1 2 3 trihydroxypropyl dihydropteridine triphosphate hydrolase | 2,5-Diamino-6-(5'-triphosphoryl-3',4'-trihydroxy-2'-oxopentyl)- amino-4-oxopyrimidine => H2O + 7,8-Dihydroneopterin 3'-triphosphate | cytosol_0 | 3.5.4.16 | Achromobacter_insuavis_AXX-A.fna_assembly.RAST.CDS.5377 or Achromobacter_insuavis_AXX-A.fna_assembly.RAST.CDS.3769 | -
rxn03167_c0: 2 Amino 4 hydroxy 6 erythro 1 2 3 trihydroxypropyl dihydropteridine triphosphate phosphohydrolase alkaline optimum | 3 H2O + 7,8-Dihydroneopterin 3'-triphosphate => 3 Phosphate + 3 H+ + Dihydroneopterin | cytosol_0 | 3.1.3.1 | Achromobacter_insuavis_AXX-A.fna_assembly.RAST.CDS.4444 | -
rxn02504_c0: 2 amino 4 hydroxy 6 D erythro 1 2 3 trihydroxypropyl 7 8 dihydropteridine glycolaldehyde lyase | Dihydroneopterin <=> Glycolaldehyde + 6-hydroxymethyl dihydropterin | cytosol_0 | 4.1.2.25 | Achromobacter_insuavis_AXX-A.fna_assembly.RAST.CDS.2512 | -
rxn02503_c0: ATP 2 amino 4 hydroxy 6 hydroxymethyl 7 8 dihydropteridine 6 pyrophosphotransferase | ATP + 6-hydroxymethyl dihydropterin => AMP + H+ + 2-Amino-4-hydroxy-6-hydroxymethyl-7-8-dihydropteridinediphosphate | cytosol_0 | 2.7.6.3 | Achromobacter_insuavis_AXX-A.fna_assembly.RAST.CDS.3080 | -

Genes: Achromobacter_insuavis_AXX-A.fna_assembly.RAST.CDS.633, Achromobacter_insuavis_AXX-A.fna_assembly.RAST.CDS.2512, Achromobacter_insuavis_AXX-A.fna_assembly.RAST.CDS.5377, Achromobacter_insuavis_AXX-A.fna_assembly.RAST.CDS.3769, Achromobacter_insuavis_AXX-A.fna_assembly.RAST.CDS.3080, Achromobacter_insuavis_AXX-A.fna_assembly.RAST.CDS.4444, Achromobacter_insuavis_AXX-A.fna_assembly.RAST.CDS.3352, Achromobacter_insuavis_AXX-A.fna_assembly.RAST.CDS.3133, Achromobacter_insuavis_AXX-A.fna_assembly.RAST.CDS.2502, Achromobacter_insuavis_AXX-A.fna_assembly.RAST.CDS.3134, Achromobacter_insuavis_AXX-A.fna_assembly.RAST.CDS.4551